iCTH665 (maranasgroup/iCTH669): Transport
Organism: an organism or community that the file does not name
56 reactions and 82 genes.
The model file names no subsystems; reactions are grouped by the subsystem or pathway that their identifiers have in BiGG, VMH, KEGG or MetaCyc, so a group may be only a fragment of its pathway.

1. H2s transport (diffusion) (H2St1)
   H2S_c [cytosol] <-> H2S_e [extracellular space]

2. meso-Butanediol transport via passive diffusion (BTDt_M)
   S S 2 3 Butanediol c [cytosol] <-> S S 2 3 Butanediol e [extracellular space]

3. (R,R)-Butanediol transport via passive diffusion (BTDt_RR)
   BDOH_c [cytosol] <-> BDOH_e [extracellular space]

4. Pyroglutamate transport via passive diffusion (PYRGt)
   5 Oxoproline c [cytosol] <-> 5 Oxoproline e [extracellular space]

5. inorganic phosphate transporter (PIt2)
   Phosphate_e [extracellular space] -> Phosphate_c [cytosol]
   Genes: GenBank_phosphate_transporter_Clo1313_0551

6. L alanine reversible transport via abc system (ALAabc)
   ATP_c [cytosol] + H2O_c [cytosol] + L Alanine e [extracellular space] <-> L Alanine c [cytosol] + H plus c [cytosol] + Phosphate_c [cytosol] + ADP_c [cytosol]
   Genes: GenBank_spermidine/putrescine_ABC_transporter_ATPase_subunit_Clo1313_1472 or GenBank_binding__protein__dependent_transport_systems_inner_membrane_component_Clo1313_1473 or GenBank_binding__protein__dependent_transport_systems_inner_membrane_component_Clo1313_1474

7. L glutamate transport via ABC system (GLUabc), EC 3.6.3.21
   ATP_c [cytosol] + H2O_c [cytosol] + L Glutamate e [extracellular space] <-> ADP_c [cytosol] + H plus c [cytosol] + L Glutamate c [cytosol] + Phosphate_c [cytosol]
   Genes: GenBank_polar_amino_acid_ABC_transporter,_inner_membrane_subunit_Clo1313_0794 or GenBank_polar_amino_acid_ABC_transporter,_inner_membrane_subunit_Clo1313_2953 or GenBank_ABC_transporter_related_protein_Clo1313_0795 or GenBank_ABC_transporter_related_protein_Clo1313_2954

8. L glutamine transport via ABC system (GLNabc), EC 3.6.3.21
   L Glutamine e [extracellular space] + ATP_c [cytosol] + H2O_c [cytosol] <-> L Glutamine c [cytosol] + Phosphate_c [cytosol] + ADP_c [cytosol] + H plus c [cytosol]
   Genes: GenBank_urea_ABC_transporter,_ATP__binding_protein_UrtD_Clo1313_2494 or GenBank_ABC_transporter_related_protein_Clo1313_0833 or GenBank_urea_ABC_transporter,_ATP__binding_protein_UrtE_Clo1313_2493

9. L leucinereversible transport via abc system (LEUabc)
   ATP_c [cytosol] + H2O_c [cytosol] + L Leucine e [extracellular space] <-> Phosphate_c [cytosol] + ADP_c [cytosol] + H plus c [cytosol] + L Leucine c [cytosol]
   Genes: GenBank_inner__membrane_translocator_Clo1313_0079 or GenBank_inner__membrane_translocator_Clo1313_2347 or GenBank_ABC_transporter_related_protein_Clo1313_2472

10. L phenylalanine reversible transport via abc system (PHEabc)
   ATP_c [cytosol] + H2O_c [cytosol] + L Phenylalanine e [extracellular space] <-> Phosphate_c [cytosol] + ADP_c [cytosol] + H plus c [cytosol] + L Phenylalanine c [cytosol]
   Genes: GenBank_polar_amino_acid_ABC_transporter,_inner_membrane_subunit_Clo1313_0794 or GenBank_ABC_transporter_related_protein_Clo1313_0795 or GenBank_polar_amino_acid_ABC_transporter,_inner_membrane_subunit_Clo1313_2953

11. L proline ABC type transporter (PROabc)
   ATP_c [cytosol] + H2O_c [cytosol] + L Proline e [extracellular space] <-> Phosphate_c [cytosol] + ADP_c [cytosol] + H plus c [cytosol] + L Proline c [cytosol]
   Genes: GenBank_spermidine/putrescine_ABC_transporter_ATPase_subunit_Clo1313_1472 or GenBank_binding__protein__dependent_transport_systems_inner_membrane_component_Clo1313_1473 or GenBank_binding__protein__dependent_transport_systems_inner_membrane_component_Clo1313_1474

12. Formate transport in via abc system (FORabc)
   ATP_c [cytosol] + H2O_c [cytosol] + Formate_e [extracellular space] <-> Phosphate_c [cytosol] + ADP_c [cytosol] + H plus c [cytosol] + Formate_c [cytosol]

13. L-lactate transport via abc type transporter (LACLabc)
   ATP_c [cytosol] + H2O_c [cytosol] + L Lactate e [extracellular space] <-> Phosphate_c [cytosol] + ADP_c [cytosol] + H plus c [cytosol] + L Lactate c [cytosol]

14. Pyruvate transport via abc-type transporter (PYRabc)
   ATP_c [cytosol] + H2O_c [cytosol] + Pyruvate_e [extracellular space] <-> Phosphate_c [cytosol] + ADP_c [cytosol] + H plus c [cytosol] + Pyruvate_c [cytosol]

15. D malate transport via abc system (MALLabc)
   ATP_c [cytosol] + H2O_c [cytosol] + L Malate e [extracellular space] <-> Phosphate_c [cytosol] + ADP_c [cytosol] + H plus c [cytosol] + L Malate c [cytosol]

16. Fumarate reversible transport via abc system (FUMabc)
   ATP_c [cytosol] + H2O_c [cytosol] + Fumarate_e [extracellular space] <-> Phosphate_c [cytosol] + ADP_c [cytosol] + H plus c [cytosol] + Fumarate_c [cytosol]

17. Ribose transport via abc system (RIBabc), EC 7.5.2.7
   ATP_c [cytosol] + H2O_c [cytosol] + Ribose_e [extracellular space] <-> ADP_c [cytosol] + H plus c [cytosol] + Ribose_c [cytosol] + Phosphate_c [cytosol]
   Genes: GenBank_ABC_transporter_related_protein_Clo1313_0078 or GenBank_ABC_transporter_related_protein_Clo1313_1830

18. polar amino acid transport system via abc system (valine) (VALabc), EC 7.4.2.1
   ATP_c [cytosol] + H2O_c [cytosol] + L Valine e [extracellular space] <-> ADP_c [cytosol] + H plus c [cytosol] + L Valine c [cytosol] + Phosphate_c [cytosol]
   Genes: GenBank_ABC_transporter_related_protein_Clo1313_0795 or GenBank_ABC_transporter_related_protein_Clo1313_2954

19. polar amino acid transport system via abc system (aspartate) (ASPabc), EC 7.4.2.1
   ATP_c [cytosol] + H2O_c [cytosol] + L Aspartate e [extracellular space] <-> ADP_c [cytosol] + H plus c [cytosol] + L Aspartate c [cytosol] + Phosphate_c [cytosol]
   Genes: GenBank_ABC_transporter_related_protein_Clo1313_0795 or GenBank_ABC_transporter_related_protein_Clo1313_2954

20. polar amino acid transport system via abc system (isoleucine) (ILEabc), EC 7.4.2.1
   ATP_c [cytosol] + H2O_c [cytosol] + L Isoleucine e [extracellular space] <-> ADP_c [cytosol] + H plus c [cytosol] + L Isoleucine c [cytosol] + Phosphate_c [cytosol]
   Genes: GenBank_ABC_transporter_related_protein_Clo1313_0795 or GenBank_ABC_transporter_related_protein_Clo1313_2954

21. spermidine/putrescine transport system via abc system (spermidine) (SPMDabc), EC 7.6.2.11
   ATP_c [cytosol] + H2O_c [cytosol] + Spermidine_e [extracellular space] <-> ADP_c [cytosol] + H plus c [cytosol] + Spermidine_c [cytosol] + Phosphate_c [cytosol]
   Genes: GenBank_spermidine/putrescine_ABC_transporter_ATPase_subunit_Clo1313_1472

22. spermidine/putrescine transport system via abc system (putrescine) (PTRCabc), EC 7.6.2.11
   ATP_c [cytosol] + H2O_c [cytosol] + Putrescine_e [extracellular space] <-> ADP_c [cytosol] + H plus c [cytosol] + Putrescine_c [cytosol] + Phosphate_c [cytosol]
   Genes: GenBank_spermidine/putrescine_ABC_transporter_ATPase_subunit_Clo1313_1472

23. d-methionine transport system via abc system (METDabc), EC 7.6.2.11
   ATP_c [cytosol] + H2O_c [cytosol] + D Methionine e [extracellular space] <-> ADP_c [cytosol] + H plus c [cytosol] + D Methionine c [cytosol] + Phosphate_c [cytosol]
   Genes: GenBank_spermidine/putrescine_ABC_transporter_ATPase_subunit_Clo1313_1472

24. cobalamin transport system via abc system (ADOCBLabc), EC 7.6.2.8
   ATP_c [cytosol] + H2O_c [cytosol] + adenosylcobalamine aka vitain b12 aka coenzyme b12 aka Cobamamide [extracellular space] <-> ADP_c [cytosol] + H plus c [cytosol] + adenosylcobalamine aka vitain b12 aka coenzyme b12 [cytosol] + Phosphate_c [cytosol]
   Genes: GenBank_ABC_transporter_related_protein_Clo1313_2426
   MetaNetX MNXR81564

25. arginine/lysine/histidine transporter system via abc system (histidine) (HISabc), EC 7.4.2.1
   ATP_c [cytosol] + H2O_c [cytosol] + L Histidine e [extracellular space] <-> ADP_c [cytosol] + H plus c [cytosol] + L Histidine c [cytosol] + Phosphate_c [cytosol]
   Genes: GenBank_ABC_transporter_related_protein_Clo1313_0795 or GenBank_ABC_transporter_related_protein_Clo1313_2954

26. general nucleoside transporter system via abc system (adenosine) (ADEabc)
   ATP_c [cytosol] + H2O_c [cytosol] + Adenine_e [extracellular space] <-> ADP_c [cytosol] + H plus c [cytosol] + Adenine_c [cytosol] + Phosphate_c [cytosol]
   Genes: GenBank_ABC_transporter_related_protein_Clo1313_2345 and GenBank_inner__membrane_translocator_Clo1313_2346 and GenBank_inner__membrane_translocator_Clo1313_2347

27. general nucleoside transporter system via abc system (cytidine) (CYTDabc)
   ATP_c [cytosol] + H2O_c [cytosol] + Cytidine_e [extracellular space] <-> ADP_c [cytosol] + H plus c [cytosol] + Cytidine_c [cytosol] + Phosphate_c [cytosol]
   Genes: GenBank_ABC_transporter_related_protein_Clo1313_2345 and GenBank_inner__membrane_translocator_Clo1313_2346 and GenBank_inner__membrane_translocator_Clo1313_2347

28. general nucleoside transporter system via abc system (uridine) (URIabc)
   ATP_c [cytosol] + H2O_c [cytosol] + Uridine_e [extracellular space] <-> ADP_c [cytosol] + H plus c [cytosol] + Uridine_c [cytosol] + Phosphate_c [cytosol]
   Genes: GenBank_ABC_transporter_related_protein_Clo1313_2345 and GenBank_inner__membrane_translocator_Clo1313_2346 and GenBank_inner__membrane_translocator_Clo1313_2347

29. general nucleoside transporter system via abc system (guanosine) (GSNabc)
   ATP_c [cytosol] + H2O_c [cytosol] + Guanosine_e [extracellular space] <-> ADP_c [cytosol] + H plus c [cytosol] + Guanosine_c [cytosol] + Phosphate_c [cytosol]
   Genes: GenBank_ABC_transporter_related_protein_Clo1313_2345 and GenBank_inner__membrane_translocator_Clo1313_2346 and GenBank_inner__membrane_translocator_Clo1313_2347

30. general nucleoside transporter system via abc system (thymidine) (TYHMDabc)
   ATP_c [cytosol] + H2O_c [cytosol] + Thymidine_e [extracellular space] <-> ADP_c [cytosol] + H plus c [cytosol] + Thymidine_c [cytosol] + Phosphate_c [cytosol]
   Genes: GenBank_ABC_transporter_related_protein_Clo1313_2345 and GenBank_inner__membrane_translocator_Clo1313_2346 and GenBank_inner__membrane_translocator_Clo1313_2347

31. Acetate reversible transport via abc system (ACabc)
   ADP_c [cytosol] + H plus c [cytosol] + Acetate_c [cytosol] + Phosphate_c [cytosol] -> ATP_c [cytosol] + H2O_c [cytosol] + Acetate_e [extracellular space]

32. Ammonia uptake via abc system (NH4tabc)
   ATP_c [cytosol] + H2O_c [cytosol] + NH3_e [extracellular space] -> ADP_c [cytosol] + H plus c [cytosol] + NH3_c [cytosol] + Phosphate_c [cytosol]
   Genes: GenBank_glycoside_hydrolase_family_9_Clo1313_1396

33. Energy coupling factor transporter for thiamine (THMecf)
   Thiamin_e [extracellular space] + ATP_c [cytosol] + H2O_c [cytosol] <-> ADP_c [cytosol] + H plus c [cytosol] + Phosphate_c [cytosol] + Thiamin_c [cytosol]
   Genes: GenBank_cobalt_transport_protein_Clo1313_0488 and (GenBank_hypothetical_protein_Clo1313_0530 or GenBank_methyl__accepting_chemotaxis_sensory_transducer_Clo1313_0707 or GenBank_transcriptional_repressor,_CopY_family_Clo1313_2485) and (GenBank_Cobalt_ATP__binding_cassette__like_protein_Clo1313_0476 or GenBank_ABC_transporter_related_protein_Clo1313_0487)

34. Energy coupling factor transporter for niacin (NACecf)
   Niacin_e [extracellular space] + ATP_c [cytosol] + H2O_c [cytosol] <-> ADP_c [cytosol] + H plus c [cytosol] + Phosphate_c [cytosol] + Niacin_c [cytosol]
   Genes: GenBank_cobalt_transport_protein_Clo1313_0488 and (GenBank_hypothetical_protein_Clo1313_0530 or GenBank_methyl__accepting_chemotaxis_sensory_transducer_Clo1313_0707 or GenBank_transcriptional_repressor,_CopY_family_Clo1313_2485) and (GenBank_Cobalt_ATP__binding_cassette__like_protein_Clo1313_0476 or GenBank_ABC_transporter_related_protein_Clo1313_0487)

35. Energy coupling factor transporter for pantothenate (PNTOecf)
   R-pantothenate [extracellular space] + ATP_c [cytosol] + H2O_c [cytosol] <-> ADP_c [cytosol] + H plus c [cytosol] + Phosphate_c [cytosol] + R-pantothenate [cytosol]
   Genes: GenBank_cobalt_transport_protein_Clo1313_0488 and (GenBank_hypothetical_protein_Clo1313_0530 or GenBank_methyl__accepting_chemotaxis_sensory_transducer_Clo1313_0707 or GenBank_transcriptional_repressor,_CopY_family_Clo1313_2485) and (GenBank_Cobalt_ATP__binding_cassette__like_protein_Clo1313_0476 or GenBank_ABC_transporter_related_protein_Clo1313_0487)

36. Energy coupling factor transporter for riboflavin (RIBFLVecf)
   Riboflavin_e [extracellular space] + ATP_c [cytosol] + H2O_c [cytosol] <-> ADP_c [cytosol] + H plus c [cytosol] + Phosphate_c [cytosol] + Riboflavin_c [cytosol]
   Genes: GenBank_cobalt_transport_protein_Clo1313_0488 and (GenBank_hypothetical_protein_Clo1313_0530 or GenBank_methyl__accepting_chemotaxis_sensory_transducer_Clo1313_0707 or GenBank_transcriptional_repressor,_CopY_family_Clo1313_2485) and (GenBank_Cobalt_ATP__binding_cassette__like_protein_Clo1313_0476 or GenBank_ABC_transporter_related_protein_Clo1313_0487)

37. (FeFe)-hydrogenase, ferredoxin dependent, membrane-bound (ECH), EC 1.12.7.2, 1.12.99.-
   2 Reducedferredoxin_c [cytosol] + 3 H plus c [cytosol] -> 2 Oxidizedferredoxin_c [cytosol] + hydrogen gas [cytosol] + H plus e [extracellular space]
   Genes: GenBank_hydrogenase_expression/formation_protein_HypE_Clo1313_0564 or GenBank_hydrogenase_expression/formation_protein_HypD_Clo1313_0565 or GenBank_hydrogenase_assembly_chaperone_hypC/hupF_Clo1313_0566 or GenBank_NiFe_hydrogenase_maturation_protein_HypF_Clo1313_0567 or GenBank_hydrogenase_accessory_protein_HypB_Clo1313_0568 or GenBank_hydrogenase_expression/synthesis_HypA_Clo1313_0569 or GenBank_4Fe__4S_ferredoxin_iron__sulfur_binding_domain__containing_protein_Clo1313_0570 or GenBank_NADH__ubiquinone_oxidoreductase_chain_49kDa_Clo1313_0571 or GenBank_ech_hydrogenase,_subunit_EchD,_putative_Clo1313_0572 or GenBank_NADH_ubiquinone_oxidoreductase_20_kDa_subunit_Clo1313_0573 or GenBank_respiratory__chain_NADH_dehydrogenase_subunit_1_Clo1313_0574 or GenBank_NADH/Ubiquinone/plastoquinone_complex_I_Clo1313_0575 or GenBank_hydrogenase,_Fe__only_Clo1313_1881 or GenBank_hydrogenase,_Fe__only_Clo1313_1791
   KEGG R00019

38. Ferredoxin:NAD oxidoreductase (membrane bound) (RNF), EC 1.18.1.3
   2 Reducedferredoxin_c [cytosol] + 2 H plus c [cytosol] + NAD_c [cytosol] <-> 2 Oxidizedferredoxin_c [cytosol] + H plus e [extracellular space] + NADH_c [cytosol]
   Genes: GenBank_electron_transport_complex,_RnfABCDGE_type,_C_subunit_Clo1313_0061 or GenBank_electron_transport_complex,_RnfABCDGE_type,_D_subunit_Clo1313_0062 or GenBank_electron_transport_complex,_RnfABCDGE_type,_G_subunit_Clo1313_0063 or GenBank_electron_transport_complex,_RnfABCDGE_type,_E_subunit_Clo1313_0064 or GenBank_electron_transport_complex,_RnfABCDGE_type,_A_subunit_Clo1313_0065 or GenBank_electron_transport_complex,_RnfABCDGE_type,_B_subunit_Clo1313_0066
   KEGG R05875

39. potassium/proton antiport (K3tr)
   K plus e [extracellular space] + H plus c [cytosol] <-> K plus c [cytosol] + H plus e [extracellular space]
   Genes: GenBank_sodium/hydrogen_exchanger_Clo1313_0346
   MetaNetX MNXR100939

40. Hydrogen transport (H2td)
   hydrogen gas [cytosol] <-> H2_e [extracellular space]

41. Oligo-cellulose (2) transport via ABC system (CEL2abc)
   ATP_c [cytosol] + CELB_e [extracellular space] + H2O_c [cytosol] -> ADP_c [cytosol] + CELB_c [cytosol] + H plus c [cytosol] + Phosphate_c [cytosol]
   Genes: GenBank_binding__protein__dependent_transport_systems_inner_membrane_component_Clo1313_1196 or GenBank_extracellular_solute__binding_protein_family_1_Clo1313_2786 or GenBank_ABC_transporter_related_protein_Clo1313_2554 or GenBank_hypothetical_protein_Clo1313_0077 or GenBank_periplasmic_binding_protein/LacI_transcriptional_regulator_Clo1313_1828

42. Oligo-cellulose (3) transport via ABC system (CEL3abc)
   ATP_c [cytosol] + Cellotriose_e [extracellular space] + H2O_c [cytosol] -> ADP_c [cytosol] + Cellotriose_c [cytosol] + H plus c [cytosol] + Phosphate_c [cytosol]
   Genes: GenBank_binding__protein__dependent_transport_systems_inner_membrane_component_Clo1313_1196 or GenBank_periplasmic_binding_protein/LacI_transcriptional_regulator_Clo1313_1828 or GenBank_hypothetical_protein_Clo1313_0077 or GenBank_extracellular_solute__binding_protein_family_1_Clo1313_2786 or GenBank_extracellular_solute__binding_protein_family_1_Clo1313_1194

43. Oligo-cellulose (4) transport via ABC system (CEL4abc)
   ATP_c [cytosol] + Cellotetraose_e [extracellular space] + H2O_c [cytosol] -> ADP_c [cytosol] + Cellotetraose_c [cytosol] + H plus c [cytosol] + Phosphate_c [cytosol]
   Genes: GenBank_binding__protein__dependent_transport_systems_inner_membrane_component_Clo1313_1196 or GenBank_hypothetical_protein_Clo1313_0077 or GenBank_extracellular_solute__binding_protein_family_1_Clo1313_2786 or GenBank_extracellular_solute__binding_protein_family_1_Clo1313_1194

44. Oligo-cellulose (5) transport via ABC system (CEL5abc)
   ATP_c [cytosol] + Cellopentaose_e [extracellular space] + H2O_c [cytosol] -> ADP_c [cytosol] + Cellopentaose_c [cytosol] + H plus c [cytosol] + Phosphate_c [cytosol]
   Genes: GenBank_binding__protein__dependent_transport_systems_inner_membrane_component_Clo1313_1196 or GenBank_hypothetical_protein_Clo1313_0077 or GenBank_extracellular_solute__binding_protein_family_1_Clo1313_2786 or GenBank_extracellular_solute__binding_protein_family_1_Clo1313_1194

45. Oligo-cellulose (6) transport via ABC system (CEL6abc)
   ATP_c [cytosol] + Cellohexaose_e [extracellular space] + H2O_c [cytosol] -> ADP_c [cytosol] + Cellohexaose_c [cytosol] + H plus c [cytosol] + Phosphate_c [cytosol]
   Genes: GenBank_binding__protein__dependent_transport_systems_inner_membrane_component_Clo1313_1196 or GenBank_hypothetical_protein_Clo1313_0077 or GenBank_extracellular_solute__binding_protein_family_1_Clo1313_2786 or GenBank_extracellular_solute__binding_protein_family_1_Clo1313_1194

46. Urea transport via ABC system (UREAabc)
   ATP_c [cytosol] + H2O_c [cytosol] + Urea_e [extracellular space] -> ADP_c [cytosol] + H plus c [cytosol] + Phosphate_c [cytosol] + Urea_c [cytosol]
   Genes: GenBank_urea_ABC_transporter,_permease_protein_UrtC_Clo1313_2495 or GenBank_urea_ABC_transporter,_ATP__binding_protein_UrtD_Clo1313_2494 or GenBank_urea_ABC_transporter,_urea_binding_protein_Clo1313_2497 or GenBank_urea_ABC_transporter,_permease_protein_UrtB_Clo1313_2496 or GenBank_urea_ABC_transporter,_ATP__binding_protein_UrtE_Clo1313_2493

47. Magnesium transport via ABC system (MG2abc), EC 3.6.3.2
   ATP_c [cytosol] + H2O_c [cytosol] + Mg_e [extracellular space] -> ADP_c [cytosol] + H plus c [cytosol] + Mg_c [cytosol] + Phosphate_c [cytosol]
   Genes: GenBank_NLPA_lipoprotein_Clo1313_2321 or GenBank_Mg2_transporter_protein_CorA_family_protein_Clo1313_2888 or GenBank_amino_acid_adenylation_domain_protein_Clo1313_2577 or GenBank_extracellular_solute__binding_protein_family_3_Clo1313_0391 or GenBank_magnesium_transporter_Clo1313_2610

48. Sulfate transport via ABC system (SULabc), EC 3.6.3.25
   ATP_c [cytosol] + H2O_c [cytosol] + Sulfate_e [extracellular space] -> ADP_c [cytosol] + H plus c [cytosol] + Phosphate_c [cytosol] + Sulfate_c [cytosol]
   Genes: GenBank_spermidine/putrescine_ABC_transporter_ATPase_subunit_Clo1313_1472 or GenBank_ABC_transporter_related_protein_Clo1313_2338 or GenBank_extracellular_solute__binding_protein_family_3_Clo1313_2336 or GenBank_sulfate_ABC_transporter,_periplasmic_sulfate__binding_protein_Clo1313_0114 or GenBank_sulfate_ABC_transporter,_inner_membrane_subunit_CysT_Clo1313_0115 or GenBank_sulfate_ABC_transporter,_inner_membrane_subunit_CysW_Clo1313_0116 or GenBank_sulfate_ABC_transporter,_ATPase_subunit_Clo1313_0117

49. Phosphate transport via ABC system (PIabc), EC 3.6.3.27
   ATP_c [cytosol] + H2O_c [cytosol] + Phosphate_e [extracellular space] -> ADP_c [cytosol] + H plus c [cytosol] + 2 Phosphate_c [cytosol]
   Genes: GenBank_putative_phosphate_transport_regulator_Clo1313_0552

50. Iron (III) transport via ABC system (FE3abc), EC 3.6.3.30
   ATP_c [cytosol] + iron ion (3+ charge) [extracellular space] + H2O_c [cytosol] -> ADP_c [cytosol] + Iron (Fe3+) [cytosol] + H plus c [cytosol] + Phosphate_c [cytosol]
   Genes: GenBank_ABC_transporter_related_protein_Clo1313_2426 or GenBank_excinuclease_ABC,_A_subunit_Clo1313_1916 or GenBank_ABC_transporter_related_protein_Clo1313_0378 or GenBank_oligopeptide/dipeptide_ABC_transporter,_ATPase_subunit_Clo1313_0511 or GenBank_ABC_transporter_related_protein_Clo1313_1689 or GenBank_ABC__3_protein_Clo1313_1688 or GenBank_sulfate_ABC_transporter,_ATPase_subunit_Clo1313_0117 or GenBank_ABC_transporter_related_protein_Clo1313_2472 or GenBank_periplasmic_solute_binding_protein_Clo1313_1690 or GenBank_ABC_transporter_related_protein_Clo1313_0833 or GenBank_Cobalt_ATP__binding_cassette__like_protein_Clo1313_0476 or GenBank_S__layer_domain__containing_protein_Clo1313_0084 or GenBank_extracellular_solute__binding_protein_family_3_Clo1313_0391

51. Sodium transport via ABC system (NA1abc)
   ATP_c [cytosol] + H2O_c [cytosol] + Na plus e [extracellular space] -> Na plus c [cytosol] + Phosphate_c [cytosol] + ADP_c [cytosol] + H plus c [cytosol]
   Genes: GenBank_ABC_transporter_transmembrane_region_Clo1313_1824 or GenBank_oligopeptide/dipeptide_ABC_transporter,_ATPase_subunit_Clo1313_0512

52. Fucose transport via ABC system (FUCabc)
   ATP_c [cytosol] + L Fucose c [extracellular space] + H2O_c [cytosol] -> ADP_c [cytosol] + L Fucose c [cytosol] + H plus c [cytosol] + Phosphate_c [cytosol]
   Genes: (GenBank_extracellular_solute__binding_protein_family_1_Clo1313_1167 or GenBank_extracellular_solute__binding_protein_family_1_Clo1313_1194 or GenBank_extracellular_solute__binding_protein_family_1_Clo1313_2786 or GenBank_extracellular_solute__binding_protein_family_1_Clo1313_2628) and (GenBank_binding__protein__dependent_transport_systems_inner_membrane_component_Clo1313_1195 or GenBank_binding__protein__dependent_transport_systems_inner_membrane_component_Clo1313_1196 or GenBank_binding__protein__dependent_transport_systems_inner_membrane_component_Clo1313_2784 or GenBank_binding__protein__dependent_transport_systems_inner_membrane_component_Clo1313_2783) and GenBank_ABC_transporter_related_protein_Clo1313_2554

53. D-Glucose transport via ABC system (GLCabc), EC 3.6.3.17
   ATP_c [cytosol] + D Glucose c [extracellular space] + H2O_c [cytosol] -> ADP_c [cytosol] + D Glucose c [cytosol] + H plus c [cytosol] + Phosphate_c [cytosol]
   Genes: (GenBank_extracellular_solute__binding_protein_family_1_Clo1313_1167 or GenBank_extracellular_solute__binding_protein_family_1_Clo1313_1194 or GenBank_extracellular_solute__binding_protein_family_1_Clo1313_2786 or GenBank_extracellular_solute__binding_protein_family_1_Clo1313_2628) and (GenBank_binding__protein__dependent_transport_systems_inner_membrane_component_Clo1313_1195 or GenBank_binding__protein__dependent_transport_systems_inner_membrane_component_Clo1313_1196 or GenBank_binding__protein__dependent_transport_systems_inner_membrane_component_Clo1313_2784 or GenBank_binding__protein__dependent_transport_systems_inner_membrane_component_Clo1313_2783) and GenBank_ABC_transporter_related_protein_Clo1313_2554

54. Sorbitol transport via ABC system (SBTabc)
   ATP_c [cytosol] + H2O_c [cytosol] + Sorbitol_c [extracellular space] -> ADP_c [cytosol] + H plus c [cytosol] + Phosphate_c [cytosol] + Sorbitol_c [cytosol]
   Genes: (GenBank_extracellular_solute__binding_protein_family_1_Clo1313_1167 or GenBank_extracellular_solute__binding_protein_family_1_Clo1313_1194 or GenBank_extracellular_solute__binding_protein_family_1_Clo1313_2786 or GenBank_extracellular_solute__binding_protein_family_1_Clo1313_2628) and (GenBank_binding__protein__dependent_transport_systems_inner_membrane_component_Clo1313_1195 or GenBank_binding__protein__dependent_transport_systems_inner_membrane_component_Clo1313_1196 or GenBank_binding__protein__dependent_transport_systems_inner_membrane_component_Clo1313_2784 or GenBank_binding__protein__dependent_transport_systems_inner_membrane_component_Clo1313_2783) and GenBank_ABC_transporter_related_protein_Clo1313_2554

55. Fructose transport via ABC system (FRUabc), EC 7.5.2.-
   ATP_c [cytosol] + D Fructose c [extracellular space] + H2O_c [cytosol] -> ADP_c [cytosol] + D Fructose c [cytosol] + H plus c [cytosol] + Phosphate_c [cytosol]
   Genes: (GenBank_extracellular_solute__binding_protein_family_1_Clo1313_1167 or GenBank_extracellular_solute__binding_protein_family_1_Clo1313_1194 or GenBank_extracellular_solute__binding_protein_family_1_Clo1313_2786 or GenBank_extracellular_solute__binding_protein_family_1_Clo1313_2628) and (GenBank_binding__protein__dependent_transport_systems_inner_membrane_component_Clo1313_1195 or GenBank_binding__protein__dependent_transport_systems_inner_membrane_component_Clo1313_1196 or GenBank_binding__protein__dependent_transport_systems_inner_membrane_component_Clo1313_2784 or GenBank_binding__protein__dependent_transport_systems_inner_membrane_component_Clo1313_2783) and GenBank_ABC_transporter_related_protein_Clo1313_2554

56. Acetate diffusion (ACt)
   Acetate_c [cytosol] -> Acetate_e [extracellular space]